Metabolic pathways - Fretibacter rubidus (part 1 of 4)
KEGG pathway frb01100
Organism: Fretibacter rubidus (Prokaryotes > Bacteria > Alphaproteobacteria > Fretibacter)
Projected from a reference pathway through KEGG orthologs, so not all of it need apply to this organism.
Only part of this genome's gene assignments is listed here.
Class: Pathway map

beta-Oxidation (module M00087, complete in this genome):
Step 1: Palmitoyl-CoA <=> trans-Hexadec-2-enoyl-CoA. Reaction R01279.
Step 2: trans-Hexadec-2-enoyl-CoA <=> (S)-3-Hydroxyhexadecanoyl-CoA. (S)-3-Hydroxyhexadecanoyl-CoA <=> trans-Hexadec-2-enoyl-CoA + H2O (R04738, EC 4.2.1.17). Catalysed by enoyl-CoA hydratase: AB6B37_15880; 3-hydroxyacyl-CoA dehydrogenase / enoyl-CoA hydratase / 3-hydroxybutyryl-CoA epimerase: AB6B37_14525.
Step 3: (S)-3-Hydroxyhexadecanoyl-CoA <=> 3-Oxopalmitoyl-CoA. (S)-3-Hydroxyhexadecanoyl-CoA + NAD+ <=> 3-Oxopalmitoyl-CoA + NADH + H+ (R04737, EC 1.1.1.35). Catalysed by 3-hydroxyacyl-CoA dehydrogenase / enoyl-CoA hydratase / 3-hydroxybutyryl-CoA epimerase: AB6B37_14525.
Step 4: 3-Oxopalmitoyl-CoA <=> Tetradecanoyl-CoA + Acetyl-CoA. Tetradecanoyl-CoA + Acetyl-CoA <=> CoA + 3-Oxopalmitoyl-CoA (R03991, EC 2.3.1.16). Catalysed by acetyl-CoA acyltransferase: AB6B37_08130.
Step 5: Tetradecanoyl-CoA <=> trans-Tetradec-2-enoyl-CoA. Reaction R03990.
Step 6: trans-Tetradec-2-enoyl-CoA <=> (S)-3-Hydroxytetradecanoyl-CoA. (S)-3-Hydroxytetradecanoyl-CoA <=> trans-Tetradec-2-enoyl-CoA + H2O (R04740, EC 4.2.1.17). Catalysed by enoyl-CoA hydratase: AB6B37_15880; 3-hydroxyacyl-CoA dehydrogenase / enoyl-CoA hydratase / 3-hydroxybutyryl-CoA epimerase: AB6B37_14525.
Step 7: (S)-3-Hydroxytetradecanoyl-CoA <=> 3-Oxotetradecanoyl-CoA. (S)-3-Hydroxytetradecanoyl-CoA + NAD+ <=> 3-Oxotetradecanoyl-CoA + NADH (R04739, EC 1.1.1.35). Catalysed by 3-hydroxyacyl-CoA dehydrogenase / enoyl-CoA hydratase / 3-hydroxybutyryl-CoA epimerase: AB6B37_14525.
Step 8: 3-Oxotetradecanoyl-CoA <=> Lauroyl-CoA + Acetyl-CoA. Lauroyl-CoA + Acetyl-CoA <=> CoA + 3-Oxotetradecanoyl-CoA (R03858, EC 2.3.1.16). Catalysed by acetyl-CoA acyltransferase: AB6B37_08130.
Step 9: Lauroyl-CoA <=> 2-trans-Dodecenoyl-CoA. Reaction R03857.
Step 10: 2-trans-Dodecenoyl-CoA <=> (S)-3-Hydroxydodecanoyl-CoA. (S)-3-Hydroxydodecanoyl-CoA <=> 2-trans-Dodecenoyl-CoA + H2O (R04170, EC 4.2.1.17). Catalysed by enoyl-CoA hydratase: AB6B37_15880; 3-hydroxyacyl-CoA dehydrogenase / enoyl-CoA hydratase / 3-hydroxybutyryl-CoA epimerase: AB6B37_14525.
Step 11: (S)-3-Hydroxydodecanoyl-CoA <=> 3-Oxododecanoyl-CoA. (S)-3-Hydroxydodecanoyl-CoA + NAD+ <=> 3-Oxododecanoyl-CoA + NADH + H+ (R04741, EC 1.1.1.35). Catalysed by 3-hydroxyacyl-CoA dehydrogenase / enoyl-CoA hydratase / 3-hydroxybutyryl-CoA epimerase: AB6B37_14525.
Step 12: 3-Oxododecanoyl-CoA <=> Decanoyl-CoA + Acetyl-CoA. Decanoyl-CoA + Acetyl-CoA <=> CoA + 3-Oxododecanoyl-CoA (R04742, EC 2.3.1.16). Catalysed by acetyl-CoA acyltransferase: AB6B37_08130.
Step 13: Decanoyl-CoA <=> trans-Dec-2-enoyl-CoA. Reaction R04754.
Step 14: trans-Dec-2-enoyl-CoA <=> (S)-Hydroxydecanoyl-CoA. (S)-Hydroxydecanoyl-CoA <=> trans-Dec-2-enoyl-CoA + H2O (R04744, EC 4.2.1.17). Catalysed by enoyl-CoA hydratase: AB6B37_15880; 3-hydroxyacyl-CoA dehydrogenase / enoyl-CoA hydratase / 3-hydroxybutyryl-CoA epimerase: AB6B37_14525.
Step 15: (S)-Hydroxydecanoyl-CoA <=> 3-Oxodecanoyl-CoA. Reaction R04743.
Step 16: 3-Oxodecanoyl-CoA <=> Octanoyl-CoA + Acetyl-CoA. Octanoyl-CoA + Acetyl-CoA <=> CoA + 3-Oxodecanoyl-CoA (R03778, EC 2.3.1.16). Catalysed by acetyl-CoA acyltransferase: AB6B37_08130.
Step 17: Octanoyl-CoA <=> trans-Oct-2-enoyl-CoA. Reaction R03777.
Step 18: trans-Oct-2-enoyl-CoA <=> (S)-3-Hydroxyoctanoyl-CoA. (S)-3-Hydroxyoctanoyl-CoA <=> trans-Oct-2-enoyl-CoA + H2O (R04746, EC 4.2.1.17). Catalysed by enoyl-CoA hydratase: AB6B37_15880; 3-hydroxyacyl-CoA dehydrogenase / enoyl-CoA hydratase / 3-hydroxybutyryl-CoA epimerase: AB6B37_14525.
Step 19: (S)-3-Hydroxyoctanoyl-CoA <=> 3-Oxooctanoyl-CoA. (S)-3-Hydroxyoctanoyl-CoA + NAD+ <=> 3-Oxooctanoyl-CoA + NADH + H+ (R04745, EC 1.1.1.35). Catalysed by 3-hydroxyacyl-CoA dehydrogenase / enoyl-CoA hydratase / 3-hydroxybutyryl-CoA epimerase: AB6B37_14525.
Step 20: 3-Oxooctanoyl-CoA <=> Hexanoyl-CoA + Acetyl-CoA. Hexanoyl-CoA + Acetyl-CoA <=> CoA + 3-Oxooctanoyl-CoA (R04747, EC 2.3.1.16). Catalysed by acetyl-CoA acyltransferase: AB6B37_08130.
Step 21: Hexanoyl-CoA <=> trans-Hex-2-enoyl-CoA. Reaction R04751.
Step 22: trans-Hex-2-enoyl-CoA <=> (S)-Hydroxyhexanoyl-CoA. (S)-Hydroxyhexanoyl-CoA <=> trans-Hex-2-enoyl-CoA + H2O (R04749, EC 4.2.1.17). Catalysed by enoyl-CoA hydratase: AB6B37_15880; 3-hydroxyacyl-CoA dehydrogenase / enoyl-CoA hydratase / 3-hydroxybutyryl-CoA epimerase: AB6B37_14525.
Step 23: (S)-Hydroxyhexanoyl-CoA <=> 3-Oxohexanoyl-CoA. (S)-Hydroxyhexanoyl-CoA + NAD+ <=> 3-Oxohexanoyl-CoA + NADH + H+ (R04748, EC 1.1.1.35). Catalysed by 3-hydroxyacyl-CoA dehydrogenase / enoyl-CoA hydratase / 3-hydroxybutyryl-CoA epimerase: AB6B37_14525.
Step 24: 3-Oxohexanoyl-CoA <=> Butanoyl-CoA + Acetyl-CoA. Acetyl-CoA + Butanoyl-CoA <=> CoA + 3-Oxohexanoyl-CoA (R01177, EC 2.3.1.16, 2.3.1.9). Catalysed by acetyl-CoA C-acetyltransferase: AB6B37_00685, AB6B37_14520; acetyl-CoA acyltransferase: AB6B37_08130.
Step 25: Butanoyl-CoA <=> Crotonoyl-CoA. Reaction R01175.
Step 26: Crotonoyl-CoA <=> (S)-3-Hydroxybutanoyl-CoA. (S)-3-Hydroxybutanoyl-CoA <=> Crotonoyl-CoA + H2O (R03026, EC 4.2.1.17). Catalysed by enoyl-CoA hydratase: AB6B37_15880; 3-hydroxyacyl-CoA dehydrogenase / enoyl-CoA hydratase / 3-hydroxybutyryl-CoA epimerase: AB6B37_14525.
Step 27: (S)-3-Hydroxybutanoyl-CoA <=> Acetoacetyl-CoA. (S)-3-Hydroxybutanoyl-CoA + NAD+ <=> Acetoacetyl-CoA + NADH + H+ (R01975, EC 1.1.1.35). Catalysed by 3-hydroxyacyl-CoA dehydrogenase / enoyl-CoA hydratase / 3-hydroxybutyryl-CoA epimerase: AB6B37_14525.
Step 28: Acetoacetyl-CoA <=> Acetyl-CoA. 2 Acetyl-CoA <=> CoA + Acetoacetyl-CoA (R00238, EC 2.3.1.16, 2.3.1.9). Catalysed by acetyl-CoA C-acetyltransferase: AB6B37_00685, AB6B37_14520; acetyl-CoA acyltransferase: AB6B37_08130.

Fatty acid biosynthesis, elongation (module M00083, complete in this genome):
Step 1: Acetyl-[acyl-carrier protein] + Malonyl-[acyl-carrier protein] <=> Acetoacetyl-[acp]. Acetyl-[acyl-carrier protein] + Malonyl-[acyl-carrier protein] <=> Acetoacetyl-[acp] + CO2 + Acyl-carrier protein (R04355, EC 2.3.1.179, 2.3.1.41). Catalysed by 3-oxoacyl-[acyl-carrier-protein] synthase I: fabB (AB6B37_00495); 3-oxoacyl-[acyl-carrier-protein] synthase II: fabF (AB6B37_05335).
Step 2: Acetoacetyl-[acp] <=> (3R)-3-Hydroxybutanoyl-[acyl-carrier protein]. Reaction R04533.
Step 3: (3R)-3-Hydroxybutanoyl-[acyl-carrier protein] <=> But-2-enoyl-[acyl-carrier protein]. (3R)-3-Hydroxybutanoyl-[acyl-carrier protein] <=> But-2-enoyl-[acyl-carrier protein] + H2O (R04428, EC 4.2.1.59). Catalysed by 3-hydroxyacyl-[acyl-carrier protein] dehydratase / trans-2-decenoyl-[acyl-carrier protein] isomerase: fabA (AB6B37_00500); 3-hydroxyacyl-[acyl-carrier-protein] dehydratase: fabZ (AB6B37_06040).
Step 4: But-2-enoyl-[acyl-carrier protein] <=> Butyryl-[acp]. Reaction R04429 or R04430.
Step 5: Butyryl-[acp] + Malonyl-[acyl-carrier protein] <=> 3-Oxohexanoyl-[acp]. Butyryl-[acp] + Malonyl-[acyl-carrier protein] <=> 3-Oxohexanoyl-[acp] + CO2 + Acyl-carrier protein (R04952, EC 2.3.1.179, 2.3.1.41). Catalysed by 3-oxoacyl-[acyl-carrier-protein] synthase I: fabB; 3-oxoacyl-[acyl-carrier-protein] synthase II: fabF.
Step 6: 3-Oxohexanoyl-[acp] <=> (3R)-3-Hydroxyhexanoyl-[acyl-carrier protein]. Reaction R04953.
Step 7: (3R)-3-Hydroxyhexanoyl-[acyl-carrier protein] <=> trans-Hex-2-enoyl-[acp]. (3R)-3-Hydroxyhexanoyl-[acyl-carrier protein] <=> trans-Hex-2-enoyl-[acp] + H2O (R04954, EC 4.2.1.59). Catalysed by 3-hydroxyacyl-[acyl-carrier protein] dehydratase / trans-2-decenoyl-[acyl-carrier protein] isomerase: fabA; 3-hydroxyacyl-[acyl-carrier-protein] dehydratase: fabZ.
Step 8: trans-Hex-2-enoyl-[acp] <=> Hexanoyl-[acp]. Reaction R04955 or R04956.
Step 9: Hexanoyl-[acp] + Malonyl-[acyl-carrier protein] <=> 3-Oxooctanoyl-[acp]. Hexanoyl-[acp] + Malonyl-[acyl-carrier protein] <=> 3-Oxooctanoyl-[acp] + CO2 + Acyl-carrier protein (R04957, EC 2.3.1.179, 2.3.1.41). Catalysed by 3-oxoacyl-[acyl-carrier-protein] synthase I: fabB; 3-oxoacyl-[acyl-carrier-protein] synthase II: fabF.
Step 10: 3-Oxooctanoyl-[acp] <=> (3R)-3-Hydroxyoctanoyl-[acyl-carrier protein]. Reaction R04536.
Step 11: (3R)-3-Hydroxyoctanoyl-[acyl-carrier protein] <=> trans-Oct-2-enoyl-[acp]. (3R)-3-Hydroxyoctanoyl-[acyl-carrier protein] <=> trans-Oct-2-enoyl-[acp] + H2O (R04537, EC 4.2.1.59). Catalysed by 3-hydroxyacyl-[acyl-carrier protein] dehydratase / trans-2-decenoyl-[acyl-carrier protein] isomerase: fabA; 3-hydroxyacyl-[acyl-carrier-protein] dehydratase: fabZ.
Step 12: trans-Oct-2-enoyl-[acp] <=> Octanoyl-[acp]. Reaction R04958 or R04959.
Step 13: Octanoyl-[acp] + Malonyl-[acyl-carrier protein] <=> 3-Oxodecanoyl-[acp]. Octanoyl-[acp] + Malonyl-[acyl-carrier protein] <=> 3-Oxodecanoyl-[acp] + CO2 + Acyl-carrier protein (R04960, EC 2.3.1.179, 2.3.1.41). Catalysed by 3-oxoacyl-[acyl-carrier-protein] synthase I: fabB; 3-oxoacyl-[acyl-carrier-protein] synthase II: fabF.
Step 14: 3-Oxodecanoyl-[acp] <=> (3R)-3-Hydroxydecanoyl-[acyl-carrier protein]. Reaction R04534.
Step 15: (3R)-3-Hydroxydecanoyl-[acyl-carrier protein] <=> trans-Dec-2-enoyl-[acp]. (3R)-3-Hydroxydecanoyl-[acyl-carrier protein] <=> trans-Dec-2-enoyl-[acp] + H2O (R04535, EC 4.2.1.59). Catalysed by 3-hydroxyacyl-[acyl-carrier protein] dehydratase / trans-2-decenoyl-[acyl-carrier protein] isomerase: fabA; 3-hydroxyacyl-[acyl-carrier-protein] dehydratase: fabZ.
Step 16: trans-Dec-2-enoyl-[acp] <=> Decanoyl-[acp]. Reaction R04961 or R04962.
Step 17: Decanoyl-[acp] + Malonyl-[acyl-carrier protein] <=> 3-Oxododecanoyl-[acp]. Decanoyl-[acp] + Malonyl-[acyl-carrier protein] <=> 3-Oxododecanoyl-[acp] + CO2 + Acyl-carrier protein (R04963, EC 2.3.1.179, 2.3.1.41). Catalysed by 3-oxoacyl-[acyl-carrier-protein] synthase I: fabB; 3-oxoacyl-[acyl-carrier-protein] synthase II: fabF.
Step 18: 3-Oxododecanoyl-[acp] <=> (3R)-3-Hydroxydodecanoyl-[acyl-carrier protein]. Reaction R04964.
Step 19: (3R)-3-Hydroxydodecanoyl-[acyl-carrier protein] <=> trans-Dodec-2-enoyl-[acp]. (3R)-3-Hydroxydodecanoyl-[acyl-carrier protein] <=> trans-Dodec-2-enoyl-[acp] + H2O (R04965, EC 4.2.1.59). Catalysed by 3-hydroxyacyl-[acyl-carrier protein] dehydratase / trans-2-decenoyl-[acyl-carrier protein] isomerase: fabA; 3-hydroxyacyl-[acyl-carrier-protein] dehydratase: fabZ.
Step 20: trans-Dodec-2-enoyl-[acp] <=> Dodecanoyl-[acyl-carrier protein]. Reaction R04724 or R04725.
Step 21: Dodecanoyl-[acyl-carrier protein] + Malonyl-[acyl-carrier protein] <=> 3-Oxotetradecanoyl-[acp]. Dodecanoyl-[acyl-carrier protein] + Malonyl-[acyl-carrier protein] <=> 3-Oxotetradecanoyl-[acp] + CO2 + Acyl-carrier protein (R04726, EC 2.3.1.179, 2.3.1.41). Catalysed by 3-oxoacyl-[acyl-carrier-protein] synthase I: fabB; 3-oxoacyl-[acyl-carrier-protein] synthase II: fabF.
Step 22: 3-Oxotetradecanoyl-[acp] <=> (3R)-3-Hydroxytetradecanoyl-[acyl-carrier protein]. Reaction R04566.
Step 23: (3R)-3-Hydroxytetradecanoyl-[acyl-carrier protein] <=> trans-Tetradec-2-enoyl-[acp]. (3R)-3-Hydroxytetradecanoyl-[acyl-carrier protein] <=> trans-Tetradec-2-enoyl-[acp] + H2O (R04568, EC 4.2.1.59). Catalysed by 3-hydroxyacyl-[acyl-carrier protein] dehydratase / trans-2-decenoyl-[acyl-carrier protein] isomerase: fabA; 3-hydroxyacyl-[acyl-carrier-protein] dehydratase: fabZ.
Step 24: trans-Tetradec-2-enoyl-[acp] <=> Tetradecanoyl-[acp]. Reaction R04966 or R04967.
Step 25: Tetradecanoyl-[acp] + Malonyl-[acyl-carrier protein] <=> 3-Oxohexadecanoyl-[acp]. Tetradecanoyl-[acp] + Malonyl-[acyl-carrier protein] <=> 3-Oxohexadecanoyl-[acp] + CO2 + Acyl-carrier protein (R04968, EC 2.3.1.179, 2.3.1.41). Catalysed by 3-oxoacyl-[acyl-carrier-protein] synthase I: fabB; 3-oxoacyl-[acyl-carrier-protein] synthase II: fabF.
Step 26: 3-Oxohexadecanoyl-[acp] <=> (3R)-3-Hydroxypalmitoyl-[acyl-carrier protein]. Reaction R04543.
Step 27: (3R)-3-Hydroxypalmitoyl-[acyl-carrier protein] <=> trans-Hexadec-2-enoyl-[acp]. (3R)-3-Hydroxypalmitoyl-[acyl-carrier protein] <=> trans-Hexadec-2-enoyl-[acp] + H2O (R04544, EC 4.2.1.59). Catalysed by 3-hydroxyacyl-[acyl-carrier protein] dehydratase / trans-2-decenoyl-[acyl-carrier protein] isomerase: fabA; 3-hydroxyacyl-[acyl-carrier-protein] dehydratase: fabZ.
Step 28: trans-Hexadec-2-enoyl-[acp] <=> Hexadecanoyl-[acp]. Reaction R04969 or R04970.

De novo purine biosynthesis, PRPP + glutamine => IMP (module M00048, complete in this genome):
Step 1: 5-Phospho-alpha-D-ribose 1-diphosphate + L-Glutamine <=> 5-Phosphoribosylamine. 5-Phosphoribosylamine + Diphosphate + L-Glutamate <=> L-Glutamine + 5-Phospho-alpha-D-ribose 1-diphosphate + H2O (R01072, EC 2.4.2.14). Catalysed by amidophosphoribosyltransferase: purF (AB6B37_01340).
Step 2: 5-Phosphoribosylamine <=> 5'-Phosphoribosylglycinamide. ATP + 5-Phosphoribosylamine + Glycine <=> ADP + Orthophosphate + 5'-Phosphoribosylglycinamide (R04144, EC 6.3.4.13). Catalysed by phosphoribosylamine---glycine ligase: purD (AB6B37_00925).
Step 3: 5'-Phosphoribosylglycinamide <=> 5'-Phosphoribosyl-N-formylglycinamide. 10-Formyltetrahydrofolate + 5'-Phosphoribosylglycinamide <=> Tetrahydrofolate + 5'-Phosphoribosyl-N-formylglycinamide (R04325, EC 2.1.2.2). Catalysed by phosphoribosylglycinamide formyltransferase 1: purN (AB6B37_05095).
Step 4: 5'-Phosphoribosyl-N-formylglycinamide <=> 2-(Formamido)-N1-(5'-phosphoribosyl)acetamidine. ATP + 5'-Phosphoribosyl-N-formylglycinamide + L-Glutamine + H2O <=> ADP + Orthophosphate + 2-(Formamido)-N1-(5'-phosphoribosyl)acetamidine + L-Glutamate (R04463, EC 6.3.5.3). Catalysed by phosphoribosylformylglycinamidine synthase subunit PurS: purS (AB6B37_05410); phosphoribosylformylglycinamidine synthase subunit PurQ / glutaminase: purQ (AB6B37_05405); phosphoribosylformylglycinamidine synthase subunit PurL: purL (AB6B37_05400).
Step 5: 2-(Formamido)-N1-(5'-phosphoribosyl)acetamidine <=> Aminoimidazole ribotide. ATP + 2-(Formamido)-N1-(5'-phosphoribosyl)acetamidine <=> ADP + Orthophosphate + Aminoimidazole ribotide (R04208, EC 6.3.3.1). Catalysed by phosphoribosylformylglycinamidine cyclo-ligase: purM (AB6B37_05100).
Step 6: Aminoimidazole ribotide <=> 5-Carboxyamino-1-(5-phospho-D-ribosyl)imidazole. ATP + Aminoimidazole ribotide + HCO3- <=> ADP + Orthophosphate + 5-Carboxyamino-1-(5-phospho-D-ribosyl)imidazole (R07404, EC 6.3.4.18). Catalysed by 5-(carboxyamino)imidazole ribonucleotide synthase: AB6B37_00375.
Step 7: 5-Carboxyamino-1-(5-phospho-D-ribosyl)imidazole <=> 1-(5-Phospho-D-ribosyl)-5-amino-4-imidazolecarboxylate (R07405, EC 5.4.99.18). Catalysed by 5-(carboxyamino)imidazole ribonucleotide mutase: purE (AB6B37_00380).
Step 8: 1-(5-Phospho-D-ribosyl)-5-amino-4-imidazolecarboxylate <=> 1-(5'-Phosphoribosyl)-5-amino-4-(N-succinocarboxamide)-imidazole. ATP + 1-(5-Phospho-D-ribosyl)-5-amino-4-imidazolecarboxylate + L-Aspartate <=> ADP + Orthophosphate + 1-(5'-Phosphoribosyl)-5-amino-4-(N-succinocarboxamide)-imidazole (R04591, EC 6.3.2.6). Catalysed by phosphoribosylaminoimidazole-succinocarboxamide synthase: purC (AB6B37_05415).
Step 9: 1-(5'-Phosphoribosyl)-5-amino-4-(N-succinocarboxamide)-imidazole <=> 1-(5'-Phosphoribosyl)-5-amino-4-imidazolecarboxamide. 1-(5'-Phosphoribosyl)-5-amino-4-(N-succinocarboxamide)-imidazole <=> Fumarate + 1-(5'-Phosphoribosyl)-5-amino-4-imidazolecarboxamide (R04559, EC 4.3.2.2). Catalysed by adenylosuccinate lyase: purB (AB6B37_05465).
Step 10: 1-(5'-Phosphoribosyl)-5-amino-4-imidazolecarboxamide <=> 1-(5'-Phosphoribosyl)-5-formamido-4-imidazolecarboxamide. 10-Formyltetrahydrofolate + 1-(5'-Phosphoribosyl)-5-amino-4-imidazolecarboxamide <=> Tetrahydrofolate + 1-(5'-Phosphoribosyl)-5-formamido-4-imidazolecarboxamide (R04560, EC 2.1.2.3). Catalysed by phosphoribosylaminoimidazolecarboxamide formyltransferase / IMP cyclohydrolase: purH (AB6B37_15400).
Step 11: 1-(5'-Phosphoribosyl)-5-formamido-4-imidazolecarboxamide <=> IMP. IMP + H2O <=> 1-(5'-Phosphoribosyl)-5-formamido-4-imidazolecarboxamide (R01127, EC 3.5.4.10). Catalysed by phosphoribosylaminoimidazolecarboxamide formyltransferase / IMP cyclohydrolase: purH.

Valine/isoleucine biosynthesis, pyruvate => valine / 2-oxobutanoate => isoleucine (module M00019, complete in this genome):
Step 1: Pyruvate <=> (S)-2-Acetolactate. (S)-2-Acetolactate + CO2 <=> 2 Pyruvate (R00226, EC 2.2.1.6). Catalysed by acetolactate synthase I/II/III large subunit: ilvG (AB6B37_09790).
Step 2: (S)-2-Acetolactate <=> 3-Hydroxy-3-methyl-2-oxobutanoic acid (R05071, EC 1.1.1.86). Catalysed by ketol-acid reductoisomerase: ilvC (AB6B37_09795).
Step 3: 3-Hydroxy-3-methyl-2-oxobutanoic acid => (R)-2,3-Dihydroxy-3-methylbutanoate. (R)-2,3-Dihydroxy-3-methylbutanoate + NADP+ <=> 3-Hydroxy-3-methyl-2-oxobutanoic acid + NADPH + H+ (R04440, EC 1.1.1.86). Catalysed by ketol-acid reductoisomerase: ilvC.
Alternative to steps 2-3: (S)-2-Acetolactate => (R)-2,3-Dihydroxy-3-methylbutanoate. (R)-2,3-Dihydroxy-3-methylbutanoate + NADP+ <=> (S)-2-Acetolactate + NADPH + H+ (R04439, EC 1.1.1.86). Catalysed by ketol-acid reductoisomerase: ilvC.
Step 4: (R)-2,3-Dihydroxy-3-methylbutanoate <=> 3-Methyl-2-oxobutanoic acid. Reaction R04441.
Step 5: 3-Methyl-2-oxobutanoic acid <=> L-Valine. Reaction R01214.
Step 6: New starting compound: 2-Oxobutanoate <=> (S)-2-Aceto-2-hydroxybutanoate. Pyruvate + 2-Oxobutanoate <=> (S)-2-Aceto-2-hydroxybutanoate + CO2 (R08648, EC 2.2.1.6). Catalysed by acetolactate synthase I/II/III large subunit: ilvG.
Step 7: (S)-2-Aceto-2-hydroxybutanoate <=> (R)-3-Hydroxy-3-methyl-2-oxopentanoate (R05069, EC 1.1.1.86). Catalysed by ketol-acid reductoisomerase: ilvC.
Step 8: (R)-3-Hydroxy-3-methyl-2-oxopentanoate => (R)-2,3-Dihydroxy-3-methylpentanoate. (R)-2,3-Dihydroxy-3-methylpentanoate + NADP+ <=> (R)-3-Hydroxy-3-methyl-2-oxopentanoate + NADPH + H+ (R05068, EC 1.1.1.86). Catalysed by ketol-acid reductoisomerase: ilvC.
Step 9: (R)-2,3-Dihydroxy-3-methylpentanoate <=> (S)-3-Methyl-2-oxopentanoic acid. Reaction R05070.
Step 10: (S)-3-Methyl-2-oxopentanoic acid <=> L-Isoleucine. Reaction R02199.

Lysine biosynthesis, succinyl-DAP pathway, aspartate => lysine (module M00016, complete in this genome):
Step 1: L-Aspartate <=> 4-Phospho-L-aspartate. Reaction R00480.
Step 2: 4-Phospho-L-aspartate <=> L-Aspartate 4-semialdehyde. Reaction R02291.
Step 3: L-Aspartate 4-semialdehyde <=> (2S,4S)-4-Hydroxy-2,3,4,5-tetrahydrodipicolinate. L-Aspartate 4-semialdehyde + Pyruvate <=> (2S,4S)-4-Hydroxy-2,3,4,5-tetrahydrodipicolinate + H2O (R10147, EC 4.3.3.7). Catalysed by 4-hydroxy-tetrahydrodipicolinate synthase: dapA (AB6B37_06130).
Step 4: (2S,4S)-4-Hydroxy-2,3,4,5-tetrahydrodipicolinate <=> 2,3,4,5-Tetrahydrodipicolinate. 2,3,4,5-Tetrahydrodipicolinate + NAD+ + H2O <=> (2S,4S)-4-Hydroxy-2,3,4,5-tetrahydrodipicolinate + NADH + H+ (R04198, EC 1.17.1.8). Catalysed by 4-hydroxy-tetrahydrodipicolinate reductase: dapB (AB6B37_15850). Alternatively: 2,3,4,5-Tetrahydrodipicolinate + NADP+ + H2O <=> (2S,4S)-4-Hydroxy-2,3,4,5-tetrahydrodipicolinate + NADPH + H+ (R04199, EC 1.17.1.8). Catalysed by 4-hydroxy-tetrahydrodipicolinate reductase: dapB.
Step 5: 2,3,4,5-Tetrahydrodipicolinate <=> N-Succinyl-2-L-amino-6-oxoheptanedioate. Succinyl-CoA + 2,3,4,5-Tetrahydrodipicolinate + H2O <=> CoA + N-Succinyl-2-L-amino-6-oxoheptanedioate (R04365, EC 2.3.1.117). Catalysed by 2,3,4,5-tetrahydropyridine-2,6-dicarboxylate N-succinyltransferase: dapD (AB6B37_13215).
Step 6: N-Succinyl-2-L-amino-6-oxoheptanedioate <=> N-Succinyl-LL-2,6-diaminoheptanedioate. Reaction R04475.
Step 7: N-Succinyl-LL-2,6-diaminoheptanedioate <=> LL-2,6-Diaminoheptanedioate. N-Succinyl-LL-2,6-diaminoheptanedioate + H2O <=> Succinate + LL-2,6-Diaminoheptanedioate (R02734, EC 3.5.1.18). Catalysed by succinyl-diaminopimelate desuccinylase: dapE (AB6B37_13200).
Step 8: LL-2,6-Diaminoheptanedioate <=> meso-2,6-Diaminoheptanedioate (R02735, EC 5.1.1.7). Catalysed by diaminopimelate epimerase: dapF (AB6B37_13640).
Step 9: meso-2,6-Diaminoheptanedioate <=> L-Lysine. meso-2,6-Diaminoheptanedioate <=> L-Lysine + CO2 (R00451, EC 4.1.1.20). Catalysed by diaminopimelate decarboxylase: lysA (AB6B37_12015).

UDP-MurNAc biosynthesis, Fru-6P => UDP-MurNAc (module M00995, complete in this genome):
Step 1: D-Fructose 6-phosphate <=> D-Glucosamine 6-phosphate. L-Glutamine + D-Fructose 6-phosphate <=> L-Glutamate + D-Glucosamine 6-phosphate (R00768, EC 2.6.1.16). Catalysed by glutamine---fructose-6-phosphate transaminase (isomerizing): glmS (AB6B37_01795).
Step 2: D-Glucosamine 6-phosphate <=> alpha-D-Glucosamine 1-phosphate. alpha-D-Glucosamine 1-phosphate <=> D-Glucosamine 6-phosphate (R02060, EC 5.4.2.10). Catalysed by phosphoglucosamine mutase: glmM (AB6B37_11885).
Step 3: alpha-D-Glucosamine 1-phosphate <=> N-Acetyl-alpha-D-glucosamine 1-phosphate. Acetyl-CoA + alpha-D-Glucosamine 1-phosphate <=> CoA + N-Acetyl-alpha-D-glucosamine 1-phosphate (R05332, EC 2.3.1.157). Catalysed by bifunctional UDP-N-acetylglucosamine pyrophosphorylase / glucosamine-1-phosphate N-acetyltransferase: glmU (AB6B37_07565).
Step 4: N-Acetyl-alpha-D-glucosamine 1-phosphate <=> UDP-N-acetyl-alpha-D-glucosamine. UTP + N-Acetyl-alpha-D-glucosamine 1-phosphate <=> Diphosphate + UDP-N-acetyl-alpha-D-glucosamine (R00416, EC 2.7.7.23). Catalysed by bifunctional UDP-N-acetylglucosamine pyrophosphorylase / glucosamine-1-phosphate N-acetyltransferase: glmU.
Step 5: UDP-N-acetyl-alpha-D-glucosamine <=> UDP-N-acetyl-3-(1-carboxyvinyl)-D-glucosamine. Phosphoenolpyruvate + UDP-N-acetyl-alpha-D-glucosamine <=> UDP-N-acetyl-3-(1-carboxyvinyl)-D-glucosamine + Orthophosphate (R00660, EC 2.5.1.7). Catalysed by UDP-N-acetylglucosamine 1-carboxyvinyltransferase: murA (AB6B37_11650).
Step 6: UDP-N-acetyl-3-(1-carboxyvinyl)-D-glucosamine <=> UDP-N-acetylmuramate. UDP-N-acetylmuramate + NAD+ <=> UDP-N-acetyl-3-(1-carboxyvinyl)-D-glucosamine + NADH + H+ (R03191, EC 1.3.1.98). Catalysed by UDP-N-acetylmuramate dehydrogenase: murB (AB6B37_09080). Alternatively: UDP-N-acetylmuramate + NADP+ <=> UDP-N-acetyl-3-(1-carboxyvinyl)-D-glucosamine + NADPH + H+ (R03192, EC 1.3.1.98). Catalysed by UDP-N-acetylmuramate dehydrogenase: murB.

PreQ1 biosynthesis, GTP => 7-Aminomethyl-7-deazaguanine (module M00988, complete in this genome):
Step 1: GTP <=> Formamidopyrimidine nucleoside triphosphate. GTP + H2O <=> Formamidopyrimidine nucleoside triphosphate (R00428, EC 3.5.4.16). Catalysed by GTP cyclohydrolase IA: folE (AB6B37_04610), folE (AB6B37_06370).
Step 2: Formamidopyrimidine nucleoside triphosphate <=> 2,5-Diaminopyrimidine nucleoside triphosphate. Formamidopyrimidine nucleoside triphosphate + H2O <=> 2,5-Diaminopyrimidine nucleoside triphosphate + Formate (R05046, EC 3.5.4.16). Catalysed by GTP cyclohydrolase IA: folE.
Step 3: 2,5-Diaminopyrimidine nucleoside triphosphate <=> 2,5-Diamino-6-(5'-triphosphoryl-3',4'-trihydroxy-2'-oxopentyl)-amino-4-oxopyrimidine (R05048, EC 3.5.4.16). Catalysed by GTP cyclohydrolase IA: folE.
Step 4: 2,5-Diamino-6-(5'-triphosphoryl-3',4'-trihydroxy-2'-oxopentyl)-amino-4-oxopyrimidine <=> 7,8-Dihydroneopterin 3'-triphosphate. 7,8-Dihydroneopterin 3'-triphosphate + H2O <=> 2,5-Diamino-6-(5'-triphosphoryl-3',4'-trihydroxy-2'-oxopentyl)-amino-4-oxopyrimidine (R04639, EC 3.5.4.16). Catalysed by GTP cyclohydrolase IA: folE.
Step 5: 7,8-Dihydroneopterin 3'-triphosphate <=> 6-Carboxy-5,6,7,8-tetrahydropterin. Reaction R09959.
Step 6: 6-Carboxy-5,6,7,8-tetrahydropterin <=> 7-Carboxy-7-carbaguanine. 6-Carboxy-5,6,7,8-tetrahydropterin <=> 7-Carboxy-7-carbaguanine + Ammonia (R10002, EC 4.3.99.3). Catalysed by 7-carboxy-7-deazaguanine synthase: queE (AB6B37_11660).
Step 7: 7-Carboxy-7-carbaguanine <=> 7-Cyano-7-carbaguanine. 2 ATP + Ammonia + 7-Carboxy-7-carbaguanine <=> 2 AMP + 2 Diphosphate + 7-Cyano-7-carbaguanine (R09978, EC 6.3.4.20). Catalysed by 7-cyano-7-deazaguanine synthase: queC (AB6B37_11665).
Step 8: 7-Cyano-7-carbaguanine <=> 7-Aminomethyl-7-carbaguanine. 7-Aminomethyl-7-carbaguanine + 2 NADP+ <=> 7-Cyano-7-carbaguanine + 2 NADPH + 2 H+ (R07605, EC 1.7.1.13). Catalysed by 7-cyano-7-deazaguanine reductase: queF (AB6B37_04995).

Citrate cycle, first carbon oxidation, oxaloacetate => 2-oxoglutarate (module M00010, complete in this genome):
Step 1: Oxaloacetate + Acetyl-CoA <=> Citrate. Reaction R00351.
Step 2: Citrate <=> Isocitrate. Citrate <=> cis-Aconitate + H2O (R01325, EC 4.2.1.3). Catalysed by aconitate hydratase A / 2-methylisocitrate dehydratase: acnA (AB6B37_15445). Then: Isocitrate <=> cis-Aconitate + H2O (R01900, EC 4.2.1.3). Catalysed by aconitate hydratase A / 2-methylisocitrate dehydratase: acnA. Alternatively: Citrate <=> Isocitrate (R01324, EC 4.2.1.3). Catalysed by aconitate hydratase A / 2-methylisocitrate dehydratase: acnA.
Step 3: Isocitrate <=> 2-Oxoglutarate. Isocitrate + NADP+ <=> Oxalosuccinate + NADPH + H+ (R01899, EC 1.1.1.42). Catalysed by isocitrate dehydrogenase: AB6B37_05555. Then: Oxalosuccinate <=> 2-Oxoglutarate + CO2 (R00268, EC 1.1.1.42). Catalysed by isocitrate dehydrogenase: AB6B37_05555. Alternatively: Isocitrate + NADP+ <=> 2-Oxoglutarate + CO2 + NADPH + H+ (R00267, EC 1.1.1.42). Catalysed by isocitrate dehydrogenase: AB6B37_05555.

Glycolysis, core module involving three-carbon compounds (module M00002, complete in this genome):
Step 1: Glycerone phosphate <=> D-Glyceraldehyde 3-phosphate. D-Glyceraldehyde 3-phosphate <=> Glycerone phosphate (R01015, EC 5.3.1.1). Catalysed by triosephosphate isomerase (TIM): tpiA (AB6B37_06105).
Step 2: D-Glyceraldehyde 3-phosphate <=> 3-Phospho-D-glyceroyl phosphate. D-Glyceraldehyde 3-phosphate + Orthophosphate + NAD+ <=> 3-Phospho-D-glyceroyl phosphate + NADH + H+ (R01061, EC 1.2.1.12). Catalysed by glyceraldehyde 3-phosphate dehydrogenase (phosphorylating): gap (AB6B37_10750), gap (AB6B37_11480).
Step 3: 3-Phospho-D-glyceroyl phosphate <=> 3-Phospho-D-glycerate. ATP + 3-Phospho-D-glycerate <=> ADP + 3-Phospho-D-glyceroyl phosphate (R01512, EC 2.7.2.3). Catalysed by phosphoglycerate kinase: pgk (AB6B37_10745).
Step 4: 3-Phospho-D-glycerate <=> 2-Phospho-D-glycerate. 2-Phospho-D-glycerate <=> 3-Phospho-D-glycerate (R01518, EC 5.4.2.11). Catalysed by 2,3-bisphosphoglycerate-dependent phosphoglycerate mutase: gpmA (AB6B37_01215).
Step 5: 2-Phospho-D-glycerate <=> Phosphoenolpyruvate. 2-Phospho-D-glycerate <=> Phosphoenolpyruvate + H2O (R00658, EC 4.2.1.11). Catalysed by enolase 1/2/3: eno (AB6B37_04770).
Step 6: Phosphoenolpyruvate <=> Pyruvate. ATP + Pyruvate <=> ADP + Phosphoenolpyruvate (R00200, EC 2.7.1.40). Catalysed by pyruvate kinase: pyk (AB6B37_10630).

Guanine ribonucleotide biosynthesis, IMP => GDP,GTP (module M00050, complete in this genome):
Step 1: IMP <=> Xanthosine 5'-phosphate. IMP + NAD+ + H2O <=> Xanthosine 5'-phosphate + NADH + H+ (R01130, EC 1.1.1.205). Catalysed by IMP dehydrogenase: guaB (AB6B37_08030).
Step 2: Xanthosine 5'-phosphate <=> GMP. ATP + Xanthosine 5'-phosphate + Ammonia <=> AMP + Diphosphate + GMP (R01230, EC 6.3.5.2). Catalysed by GMP synthase (glutamine-hydrolysing): guaA (AB6B37_08015). Alternatively: ATP + Xanthosine 5'-phosphate + L-Glutamine + H2O <=> AMP + Diphosphate + GMP + L-Glutamate (R01231, EC 6.3.5.2). Catalysed by GMP synthase (glutamine-hydrolysing): guaA.
Step 3: GMP <=> GDP. ATP + GMP <=> ADP + GDP (R00332, EC 2.7.4.8). Catalysed by guanylate kinase: gmk (AB6B37_05350).
Step 4: GDP <=> GTP. ATP + GDP <=> ADP + GTP (R00330, EC 2.7.4.6). Catalysed by nucleoside-diphosphate kinase: ndk (AB6B37_05085).

Citrate cycle, second carbon oxidation, 2-oxoglutarate => oxaloacetate (module M00011, complete in this genome):
Step 1: 2-Oxoglutarate + Enzyme N6-(lipoyl)lysine => [Dihydrolipoyllysine-residue succinyltransferase] S-succinyldihydrolipoyllysine. Reaction R00621 then R03316 or R01700.
Step 2: [Dihydrolipoyllysine-residue succinyltransferase] S-succinyldihydrolipoyllysine => Succinyl-CoA + Enzyme N6-(dihydrolipoyl)lysine. Succinyl-CoA + Enzyme N6-(dihydrolipoyl)lysine <=> CoA + [Dihydrolipoyllysine-residue succinyltransferase] S-succinyldihydrolipoyllysine (R02570, EC 2.3.1.61). Catalysed by 2-oxoglutarate dehydrogenase E2 component (dihydrolipoamide succinyltransferase): odhB (AB6B37_00180).
Step 3: Enzyme N6-(dihydrolipoyl)lysine <=> Enzyme N6-(lipoyl)lysine. Enzyme N6-(dihydrolipoyl)lysine + NAD+ <=> Enzyme N6-(lipoyl)lysine + NADH + H+ (R07618, EC 1.8.1.4). Catalysed by dihydrolipoyl dehydrogenase: lpdA (AB6B37_00200), lpdA (AB6B37_04825).
Step 4: Succinyl-CoA <=> Succinate. ATP + Succinate + CoA <=> ADP + Orthophosphate + Succinyl-CoA (R00405, EC 6.2.1.5). Catalysed by succinyl-CoA synthetase alpha subunit: sucD (AB6B37_00160); succinyl-CoA synthetase beta subunit: sucC (AB6B37_00155).
Step 5: Succinate <=> Fumarate. Quinone + Succinate <=> Hydroquinone + Fumarate (R02164, EC 1.3.5.1). Catalysed by succinate dehydrogenase flavoprotein subunit: sdhA (AB6B37_01535); succinate dehydrogenase cytochrome b subunit: sdhC (AB6B37_01525).
Step 6: Fumarate <=> (S)-Malate. (S)-Malate <=> Fumarate + H2O (R01082, EC 4.2.1.2). Catalysed by fumarate hydratase, class II: fumC (AB6B37_05630).
Step 7: (S)-Malate <=> Oxaloacetate. (S)-Malate + NAD+ <=> Oxaloacetate + NADH + H+ (R00342, EC 1.1.1.37). Catalysed by malate dehydrogenase: mdh (AB6B37_00130).

Pentose phosphate pathway, non-oxidative phase, fructose-6P => ribose-5P (module M00007, complete in this genome):
Step 1: D-Fructose 6-phosphate + D-Glyceraldehyde 3-phosphate <=> D-Erythrose 4-phosphate + D-Xylulose 5-phosphate (R01067, EC 2.2.1.1). Catalysed by transketolase: tkt (AB6B37_08065).
Step 2: D-Erythrose 4-phosphate + D-Fructose 6-phosphate <=> Sedoheptulose 7-phosphate + D-Glyceraldehyde 3-phosphate. Sedoheptulose 7-phosphate + D-Glyceraldehyde 3-phosphate <=> D-Erythrose 4-phosphate + D-Fructose 6-phosphate (R08575, EC 2.2.1.2). Catalysed by transaldolase: fsa (AB6B37_09655).
Step 3: Sedoheptulose 7-phosphate + D-Glyceraldehyde 3-phosphate <=> D-Ribose 5-phosphate + D-Xylulose 5-phosphate (R01641, EC 2.2.1.1). Catalysed by transketolase: tkt.
Step 4: D-Xylulose 5-phosphate <=> D-Ribulose 5-phosphate. D-Ribulose 5-phosphate <=> D-Xylulose 5-phosphate (R01529, EC 5.1.3.1). Catalysed by ribulose-phosphate 3-epimerase: rpe (AB6B37_15385).
Step 5: D-Ribulose 5-phosphate <=> D-Ribose 5-phosphate. D-Ribose 5-phosphate <=> D-Ribulose 5-phosphate (R01056, EC 5.3.1.6). Catalysed by ribose 5-phosphate isomerase A: rpiA (AB6B37_07560).

Shikimate pathway, phosphoenolpyruvate + erythrose-4P => chorismate (module M00022, complete in this genome):
Step 1: Phosphoenolpyruvate + D-Erythrose 4-phosphate <=> 2-Dehydro-3-deoxy-D-arabino-heptonate 7-phosphate. Reaction R01826.
Step 2: 2-Dehydro-3-deoxy-D-arabino-heptonate 7-phosphate <=> 3-Dehydroquinate. 2-Dehydro-3-deoxy-D-arabino-heptonate 7-phosphate <=> 3-Dehydroquinate + Orthophosphate (R03083, EC 4.2.3.4). Catalysed by 3-dehydroquinate synthase: aroB (AB6B37_13880).
Step 3: 3-Dehydroquinate <=> 3-Dehydroshikimate. 3-Dehydroquinate <=> 3-Dehydroshikimate + H2O (R03084, EC 4.2.1.10). Catalysed by 3-dehydroquinate dehydratase II: aroQ (AB6B37_07695).
Step 4: 3-Dehydroshikimate <=> Shikimate. Reaction R02413.
Step 5: Shikimate <=> Shikimate 3-phosphate. Reaction R02412.
Step 6: Shikimate 3-phosphate <=> 5-O-(1-Carboxyvinyl)-3-phosphoshikimate. Phosphoenolpyruvate + Shikimate 3-phosphate <=> Orthophosphate + 5-O-(1-Carboxyvinyl)-3-phosphoshikimate (R03460, EC 2.5.1.19). Catalysed by 3-phosphoshikimate 1-carboxyvinyltransferase: aroA (AB6B37_15505).
